Path2Models BMID000000142385: Glycerolipid metabolism
Organism: Ketogulonicigenium vulgare (strain WSH-001)
3 reactions and 6 genes.
The model assigns no subsystems; reactions are grouped by the KEGG pathway of their KEGG reaction, so a group may be only a fragment of its pathway. Arrows are two-way because the pipeline did not curate directions.

1. UDP-6-sulfo-6-deoxyglucose sulfohydrolase (MNXR56706_i), EC 3.13.1.1
   H2O + UDP-alpha-D-6-sulfoquinovose <=> UDP-D-glucose(2-) + HSO(3)(-)  (intracellular)
   Genes: KVU_0257

2. acyl-CoA:1-acyl-sn-glycerol-3-phosphate 2-O-acyltransferase (MNXR7806_i), EC 2.3.1.51
   a 1,2-diacylglycerol-3-phosphate + CoA <=> 1-acyl-sn-glycerol 3-phosphate + acyl-CoA  (intracellular)
   Genes: KVU_0144 or KVU_0791

3. acyl-CoA:sn-glycerol-3-phosphate 1-O-acyltransferase (MNXR6027_i), EC 2.3.1.15
   CoA + 1-acyl-sn-glycerol 3-phosphate <=> acyl-CoA + sn-glycerol 3-phosphate(2-)  (intracellular)
   Genes: KVU_0109 or KVU_0139 or KVU_0875